One subsystem of AGORA2 Escherichia coli D9, a genome-scale metabolic model of Escherichia coli D9, version 2.01: 69 reactions and 44 genes.

1. 2,3-Cyclic UMP 3-nucleotidohydrolase, EC 3.1.4.16
   2,3-cyclic UMP(1-) + Water -> 3-UMP(2-) + proton  (cytosol)
   Genes: SSJG_RS09040

2. 2,3-Cyclic CMP 3-nucleotidohydrolase, EC 3.1.4.16
   2,3-Cyclic CMP + Water -> 3-cmp + proton  (cytosol)
   Genes: SSJG_RS09040

3. 2,3-Cyclic AMP 3-nucleotidohydrolase, EC 3.1.4.16
   2,3-Cyclic AMP + Water -> 3-AMP(2-) + proton  (cytosol)
   Genes: SSJG_RS09040

4. 2,3-Cyclic GMP 3-nucleotidohydrolase, EC 3.1.4.16
   2,3-Cyclic GMP + Water -> 3-GMP + proton  (cytosol)
   Genes: SSJG_RS09040

5. Adenylate Kinase, EC 2.7.4.3
   AMP + ATP <-> 2 ADP  (cytosol)
   Genes: SSJG_RS06225

6. adenylate kinase (Inorganic triphosphate), EC 2.7.4.3
   AMP + triphosphate(5-) <-> ADP + Diphosphate  (cytosol)
   Genes: SSJG_RS06225

7. Adenylate Cyclase, EC 4.6.1.1
   ATP -> 3,5-cyclic AMP(1-) + Diphosphate  (cytosol)
   Genes: (SSJG_RS12985 or SSJG_RS01305) or (SSJG_RS01305 or SSJG_RS12985)

8. ADPribose Diphosphatase, EC 3.6.1.13
   ADPribose + Water -> AMP + 2 proton + alpha-D-Ribose 5-phosphate  (cytosol)
   Genes: SSJG_RS12895

9. AMP nucleosidase, EC 3.2.2.4
   AMP + Water -> Adenine + alpha-D-Ribose 5-phosphate  (cytosol)
   Genes: SSJG_RS18815

10. adenine deaminase, EC 3.5.4.2
   Adenine + Water + proton -> Hypoxanthine + Ammonium  (cytosol)
   Genes: SSJG_RS01960

11. hypoxanthine dehydrogenase, EC 1.17.1.4
   Water + Hypoxanthine + Nicotinamide adenine dinucleotide -> proton + Nicotinamide adenine dinucleotide - reduced + Xanthine  (cytosol)
   Genes: SSJG_RS07120 or SSJG_RS11545 or SSJG_RS11550 or SSJG_RS11555

12. Purine-Nucleoside Phosphorylase (Xanthosine), EC 2.4.2.-, 2.4.2.1
   hydrogenphosphate + xanthosine <-> alpha-D-Ribose 1-phosphate + Xanthine  (cytosol)
   Genes: SSJG_RS07565

13. Purine-Nucleoside Phosphorylase (Adenosine), EC 2.4.2.1
   Adenosine + hydrogenphosphate <-> Adenine + alpha-D-Ribose 1-phosphate  (cytosol)
   Genes: SSJG_RS07565

14. Ap4A hydrolase, EC 3.6.1.41
   P(1),P(4)-bis(5-adenosyl) tetraphosphate(4-) + Water -> 2 ADP + 2 proton  (cytosol)
   Genes: SSJG_RS07880

15. 3, 5-Bisphosphate Nucleotidase, EC 3.1.3.7, 3.1.3.97
   Water + adenosine 3,5-bismonophosphate(4-) -> AMP + hydrogenphosphate  (cytosol)
   Genes: SSJG_RS09035

16. ATPcytidine 5-Phosphotransferase, EC 2.7.1.213, 2.7.1.48
   ATP + Cytidine -> ADP + CMP + proton  (cytosol)
   Genes: SSJG_RS19170

17. cytidine kinase (GTP), EC 2.7.1.213, 2.7.1.48
   Cytidine + GTP -> CMP + GDP + proton  (cytosol)
   Genes: SSJG_RS19170

18. Cytidylate Kinase (CMP), EC 2.7.4.14, 2.7.4.25
   ATP + CMP <-> ADP + CDP  (cytosol)
   Genes: SSJG_RS03680

19. Nucleoside-Diphosphate Kinase (ATP:CDP), EC 2.7.4.6
   ATP + CDP <-> ADP + CTP  (cytosol)
   Genes: SSJG_RS21260

20. dCTP deaminase, EC 3.5.4.13
   CTP + Water + proton -> Ammonium + UTP  (cytosol)
   Genes: SSJG_RS19165

21. CTP Synthase (NH3), EC 6.3.4.2
   ATP + Ammonium + UTP -> ADP + CTP + 2 proton + hydrogenphosphate  (cytosol)
   Genes: SSJG_RS11100

22. ribonucleoside-triphosphate reductase (CTP), EC 1.17.4.2
   CTP + Reduced thioredoxin -> dCTP + Water + Oxidized thioredoxin  (cytosol)
   Genes: SSJG_RS08935

23. dCTP deaminase, EC 3.5.4.13
   dCTP + Water + proton -> dUTP + Ammonium  (cytosol)
   Genes: SSJG_RS19165

24. Nucleoside-Diphosphate Kinase (ATP:dUDP), EC 2.7.4.6
   ATP + dUDP <-> ADP + dUTP  (cytosol)
   Genes: SSJG_RS21260

25. Nucleoside-Diphosphate Kinase (ATP:dCDP), EC 2.7.4.6
   ATP + dCDP <-> ADP + dCTP  (cytosol)
   Genes: SSJG_RS21260

26. UTPcytidine 5-phosphotransferase, EC 2.7.1.48
   Cytidine + UTP -> CMP + proton + UDP  (cytosol)
   Genes: SSJG_RS19170

27. Nucleoside-Diphosphate Kinase (ATP:UDP), EC 2.7.4.6
   ATP + UDP <-> ADP + UTP  (cytosol)
   Genes: SSJG_RS21260

28. ribonucleoside-triphosphate reductase (UTP), EC 1.17.4.2
   Reduced thioredoxin + UTP -> dUTP + Water + Oxidized thioredoxin  (cytosol)
   Genes: SSJG_RS08935

29. Ribonucleoside-Diphosphate Reductase (CDP), EC 1.17.4.1
   CDP + Reduced thioredoxin -> dCDP + Water + Oxidized thioredoxin  (cytosol)
   Genes: SSJG_RS19960 or (SSJG_RS10540 and SSJG_RS10545 and SSJG_RS10550) or SSJG_RS19955

30. Cytidylate Kinase (dCMP), EC 2.7.4.13, 2.7.4.14, 2.7.4.25
   ATP + dCMP <-> ADP + dCDP  (cytosol)
   Genes: SSJG_RS03680

31. Deoxyguanylate Kinase (dGMP:ATP), EC 2.7.4.12, 2.7.4.13, 2.7.4.8
   ATP + dGMP <-> ADP + dGDP  (cytosol)
   Genes: SSJG_RS09635 or SSJG_RS01815

32. Nucleoside-Diphosphate Kinase (ATP:dGDP), EC 2.7.4.6
   ATP + dGDP <-> ADP + dGTP  (cytosol)
   Genes: SSJG_RS21260

33. Deoxyuridine Kinase (ATP:Deoxyuridine), EC 2.7.1.145, 2.7.1.21
   ATP + Deoxyuridine -> ADP + dUMP + proton  (cytosol)
   Genes: SSJG_RS15505

34. Thymidylate Synthase, EC 2.1.1.45
   dUMP + 5,10-Methylenetetrahydrofolate -> 7,8-Dihydrofolate + dTMP  (cytosol)
   Genes: SSJG_RS11350

35. DTMP Kinase, EC 2.7.4.12, 2.7.4.13, 2.7.4.9
   ATP + dTMP -> ADP + dTDP  (cytosol)
   Genes: SSJG_RS14865

36. Nucleoside-Diphosphate Kinase (ATP:dTDP), EC 2.7.4.6
   ATP + dTDP <-> ADP + dTTP  (cytosol)
   Genes: SSJG_RS21260

37. Deoxyuridine Phosphorylase, EC 2.4.2.1, 2.4.2.2, 2.4.2.3, 2.4.2.4
   Deoxyuridine + hydrogenphosphate <-> 2-Deoxy-D-ribose 1-phosphate + uracil  (cytosol)
   Genes: SSJG_RS07565

38. guanosine-5-triphosphate,3-diphosphate diphosphatase, EC 3.6.1.40
   Guanosine 3-diphosphate 5-triphosphate + Water -> proton + hydrogenphosphate + Guanosine 3,5-bis(diphosphate)  (cytosol)
   Genes: SSJG_RS01170

39. guanosine-3,5-bis(diphosphate) 3-diphosphatase, EC 3.1.7.2
   Water + Guanosine 3,5-bis(diphosphate) -> GDP + Diphosphate  (cytosol)
   Genes: SSJG_RS01825 or SSJG_RS11120

40. Inosine hydrolase, EC 3.2.2.8
   Water + Inosine -> Hypoxanthine + D-ribose  (cytosol)
   Genes: SSJG_RS07785 or SSJG_RS19635

41. Nucleoside-Diphosphate Kinase (ATP:GDP), EC 2.7.4.6
   ATP + GDP <-> ADP + GTP  (cytosol)
   Genes: SSJG_RS21260

42. 5-Nucleotidase (dAMP), EC 3.1.3.5, 3.1.3.89
   dAMP(2-) + Water -> 2-deoxyadenosine + hydrogenphosphate  (cytosol)
   Genes: SSJG_RS06195

43. Deoxyadenosine Deaminase, EC 3.5.4.4
   2-deoxyadenosine + Water + proton -> Deoxyinosine + Ammonium  (cytosol)
   Genes: SSJG_RS17050

44. 5-Nucleotidase (AMP), EC 3.1.3.5
   AMP + Water -> Adenosine + hydrogenphosphate  (cytosol)
   Genes: SSJG_RS06195

45. 5-Nucleotidase (dGMP), EC 3.1.3.5, 3.1.3.89
   dGMP + Water -> Deoxyguanosine + hydrogenphosphate  (cytosol)
   Genes: SSJG_RS06195

46. Ribonucleoside-Diphosphate Reductase (ADP), EC 1.17.4.1
   ADP + Reduced thioredoxin -> dADP + Water + Oxidized thioredoxin  (cytosol)
   Genes: SSJG_RS19960 or (SSJG_RS10545 and SSJG_RS10550 and SSJG_RS10540) or SSJG_RS19955

47. guanylate kinase (GMPdATP), EC 2.7.4.8
   dATP + GMP <-> dADP + GDP  (cytosol)
   Genes: SSJG_RS09635 or SSJG_RS01815

48. Nucleoside-Diphosphate Kinase (ATP:dADP), EC 2.7.4.6
   ATP + dADP <-> ADP + dATP  (cytosol)
   Genes: SSJG_RS21260

49. ATP:AMP Phosphotransferase Ec:2.7.4.11
   ATP + dAMP(2-) <-> ADP + dADP  (cytosol)
   Genes: SSJG_RS06225

50. Ribonucleoside-Diphosphate Reductase (GDP), EC 1.17.4.1
   GDP + Reduced thioredoxin -> dGDP + Water + Oxidized thioredoxin  (cytosol)
   Genes: SSJG_RS19960 or (SSJG_RS10540 and SSJG_RS10550 and SSJG_RS10545) or SSJG_RS19955

51. Ribonucleoside-Diphosphate Reductase (UDP), EC 1.17.4.1
   Reduced thioredoxin + UDP -> dUDP + Water + Oxidized thioredoxin  (cytosol)
   Genes: SSJG_RS19960 or (SSJG_RS10550 and SSJG_RS10545 and SSJG_RS10540) or SSJG_RS19955

52. ribonucleoside-triphosphate reductase (ATP), EC 1.17.4.2
   ATP + Reduced thioredoxin -> dATP + Water + Oxidized thioredoxin  (cytosol)
   Genes: SSJG_RS08935

53. ribonucleoside-triphosphate reductase (GTP), EC 1.17.4.2
   GTP + Reduced thioredoxin -> dGTP + Water + Oxidized thioredoxin  (cytosol)
   Genes: SSJG_RS08935

54. Sulfate Adenylyltransferase, EC 2.7.7.4
   ATP + proton + sulfate -> 5-adenylyl sulfate(2-) + Diphosphate  (cytosol)
   Genes: SSJG_RS10955 or SSJG_RS10950

55. Adenylyl-Sulfate Kinase, EC 2.7.1.25
   5-adenylyl sulfate(2-) + ATP -> ADP + proton + Phosphoadenosine phosphosulfate  (cytosol)
   Genes: SSJG_RS10945

56. Thymidine Kinase (ATP:Thymidine), EC 2.7.1.145, 2.7.1.21
   ATP + Thymidine -> ADP + dTMP + proton  (cytosol)
   Genes: SSJG_RS15505

57. UMP Kinase, EC 2.7.4.14, 2.7.4.22, 2.7.4.4
   ATP + UMP <-> ADP + UDP  (cytosol)

58. Adenylosuccinate Synthase, EC 6.3.4.4
   L-aspartate + GTP + IMP -> N6-(1,2-Dicarboxyethyl)-AMP + GDP + 2 proton + hydrogenphosphate  (cytosol)
   Genes: SSJG_RS09245

59. ITPcytidine 5-phosphotransferase, EC 2.7.4.14
   Cytidine + ITP(3-) -> CMP + proton + IDP(3-)  (cytosol)
   Genes: SSJG_RS03680

60. Nucleoside-Diphosphate Kinase (ATP:IDP), EC 2.7.4.6
   ATP + IDP(3-) <-> ADP + ITP(3-)  (cytosol)
   Genes: SSJG_RS21260

61. Guanylate Kinase (GMP:ATP), EC 2.7.4.8
   ATP + GMP <-> ADP + GDP  (cytosol)
   Genes: SSJG_RS09635 or SSJG_RS01815

62. GMP Reductase, EC 1.7.1.7
   GMP + 2 proton + Nicotinamide adenine dinucleotide phosphate - reduced -> IMP + Nicotinamide adenine dinucleotide phosphate + Ammonium  (cytosol)
   Genes: SSJG_RS08135

63. IMP Dehydrogenase, EC 1.1.1.205
   Water + IMP + Nicotinamide adenine dinucleotide -> proton + Nicotinamide adenine dinucleotide - reduced + Xanthosine 5-phosphate  (cytosol)
   Genes: SSJG_RS21210

64. GMP Synthase, EC 6.3.5.2
   ATP + L-glutamine + Water + Xanthosine 5-phosphate -> AMP + L-glutamate + GMP + 2 proton + Diphosphate  (cytosol)

65. 5-Nucleotidase (GMP), EC 3.1.3.5
   GMP + Water -> Guanosine + hydrogenphosphate  (cytosol)
   Genes: SSJG_RS06195

66. Guanosine ribohydrolase, EC 3.2.2.1
   Guanosine + Water -> Guanine + D-ribose  (cytosol)
   Genes: SSJG_RS19635 or SSJG_RS07785

67. guanosine kinase, EC 2.7.1.73
   ATP + Guanosine -> ADP + GMP + proton  (cytosol)
   Genes: SSJG_RS06210

68. 5-Nucleotidase (XMP), EC 3.1.3.5
   Water + Xanthosine 5-phosphate -> hydrogenphosphate + xanthosine  (cytosol)
   Genes: SSJG_RS06195

69. Xanthosine hydrolase, EC 3.2.2.8
   Water + xanthosine -> D-ribose + Xanthine  (cytosol)
   Genes: SSJG_RS07785 or SSJG_RS19635

Subsystem: Nucleotide interconversion